Fatty Acid Degradation in Legionella micdadei
Subsystem of KBase model GCF_000953635.1, a genome-scale metabolic model of Legionella micdadei. It holds 5 reactions and 9 genes.
The model file names no subsystems; reactions are grouped by the subsystem or pathway that their identifiers have in BiGG, VMH, KEGG or MetaCyc, so a group may be only a fragment of its pathway.

- NAD + (S)-3-Hydroxybutyryl-CoA <=> NADH + H+ + Acetoacetyl-CoA in the cytosol. (S)-3-Hydroxybutanoyl-CoA:NAD+ oxidoreductase (EC 1.1.1.211, 1.1.1.35), encoded by LMI_RS07260 and LMI_RS06750.
- 2 Acetyl-CoA <=> CoA + Acetoacetyl-CoA in the cytosol. Acetyl-CoA:acetyl-CoA C-acetyltransferase (EC 2.3.1.9), encoded by (LMI_RS04650 and LMI_RS06745 and LMI_RS04450 and LMI_RS07265 and LMI_RS07580) or (LMI_RS04650 and LMI_RS06745 and LMI_RS04450 and LMI_RS07265 and LMI_RS07580).
- (S)-3-Hydroxybutyryl-CoA <=> (R)-3-Hydroxybutanoyl-CoA in the cytosol. (S)-3-Hydroxybutanoyl-CoA 3-epimerase (EC 5.1.2.3), encoded by LMI_RS06750.
- (S)-3-Hydroxybutyryl-CoA <=> H2O + Crotonyl-CoA in the cytosol. (S)-3-Hydroxybutanoyl-CoA hydro-lyase (EC 4.2.1.-, 4.2.1.17, 4.2.1.55), encoded by LMI_RS09390 and LMI_RS06750.
- Crotonyl-CoA + FADH2 => FAD + H+ + Butyryl-CoA in the cytosol. Butanoyl-CoA:oxygen 2-oxidoreductase (EC 1.3.3.6, 1.3.8.1, 1.3.99.-), encoded by LMI_RS04455.